A KEGG organism pathway
Organism: Xanthomonas citri pv. citri MN11 (Prokaryotes > Bacteria > other Gammaproteobacteria > Xanthomonas)
The steps and any description are KEGG's general ones. This genome's genes are matched to them by orthology.

[Reaction sequence 1]
(1) Oxaloacetate + Propanoyl-CoA <=> 2-Methylcitrate. 2-Methylcitrate + CoA <=> Propanoyl-CoA + Oxaloacetate + H2O (R00931, EC 2.3.3.5). Catalysed by 2-methylcitrate synthase: J163_01268.
(2) 2-Methylcitrate => 2-Methyl-trans-aconitate. 2-Methylcitrate <=> 2-Methyl-trans-aconitate + H2O (R11263, EC 4.2.1.117). Catalysed by 2-methylcitrate dehydratase (2-methyl-trans-aconitate forming): J163_01269.
(3) 2-Methyl-trans-aconitate <=> (Z)-But-2-ene-1,2,3-tricarboxylate (R11264, EC 5.3.3.-). Catalysed by 2-methylaconitate isomerase: J163_01272.
(4) (Z)-But-2-ene-1,2,3-tricarboxylate <=> (2S,3R)-3-Hydroxybutane-1,2,3-tricarboxylate. (2S,3R)-3-Hydroxybutane-1,2,3-tricarboxylate <=> (Z)-But-2-ene-1,2,3-tricarboxylate + H2O (R04425, EC 4.2.1.99). Catalysed by aconitate hydratase 2 / 2-methylisocitrate dehydratase: J163_02029.
(5) (2S,3R)-3-Hydroxybutane-1,2,3-tricarboxylate <=> Succinate. (2S,3R)-3-Hydroxybutane-1,2,3-tricarboxylate <=> Pyruvate + Succinate (R00409, EC 4.1.3.30). Catalysed by methylisocitrate lyase: J163_01267.
(6) Succinate => Fumarate. Quinone + Succinate <=> Hydroquinone + Fumarate (R02164, EC 1.3.5.1). Catalysed by succinate dehydrogenase flavoprotein subunit: J163_02224; succinate dehydrogenase iron-sulfur subunit: J163_02226; succinate dehydrogenase cytochrome b subunit: J163_02222; succinate dehydrogenase membrane anchor subunit: J163_02223.
(7) Fumarate => (S)-Malate. (S)-Malate <=> Fumarate + H2O (R01082, EC 4.2.1.2). Catalysed by fumarate hydratase, class I: J163_01603; fumarate hydratase, class II: J163_01690.
(8) (S)-Malate => Oxaloacetate. (S)-Malate + NAD+ <=> Oxaloacetate + NADH + H+ (R00342, EC 1.1.1.37). Catalysed by malate dehydrogenase: J163_01129.

[Further reactions]
* Propenoyl-CoA <=> 3-Hydroxypropionyl-CoA. 3-Hydroxypropionyl-CoA <=> Propenoyl-CoA + H2O (R03045, EC 4.2.1.17). Catalysed by 3-hydroxyacyl-CoA dehydrogenase / enoyl-CoA hydratase / 3-hydroxybutyryl-CoA epimerase: J163_01458.
* 3-Oxopropanoate => Acetyl-CoA. 3-Oxopropanoate + CoA + NAD+ <=> Acetyl-CoA + CO2 + NADH + H+ (R00705, EC 1.2.1.18, 1.2.1.27). Catalysed by malonate-semialdehyde dehydrogenase (acetylating) / methylmalonate-semialdehyde dehydrogenase: J163_01452.
* 3-Oxopropanoate => Acetyl-CoA. 3-Oxopropanoate + CoA + NADP+ <=> Acetyl-CoA + CO2 + NADPH + H+ (R00706, EC 1.2.1.18). Catalysed by malonate-semialdehyde dehydrogenase (acetylating) / methylmalonate-semialdehyde dehydrogenase: J163_01452.
* Propanoyl-CoA <=> Propionyladenylate. Propionyladenylate + CoA <=> AMP + Propanoyl-CoA (R00926, EC 6.2.1.1). Catalysed by acetyl-CoA synthetase: J163_04309.
* Propionyladenylate <=> Propanoate. ATP + Propanoate <=> Diphosphate + Propionyladenylate (R01354, EC 6.2.1.1). Catalysed by acetyl-CoA synthetase: J163_04309.
* Thiamin diphosphate + 2-Oxobutanoate => 2-(alpha-Hydroxypropyl)thiamine diphosphate. 2-Oxobutanoate + Thiamin diphosphate <=> 2-(alpha-Hydroxypropyl)thiamine diphosphate + CO2 (R10996, EC 1.2.4.4). Catalysed by 2-oxoisovalerate dehydrogenase E1 component subunit alpha: J163_00566; 2-oxoisovalerate dehydrogenase E1 component subunit beta: J163_00565.
* 2-(alpha-Hydroxypropyl)thiamine diphosphate + Enzyme N6-(lipoyl)lysine <=> Enzyme N6-(S-propyldihydrolipoyl)lysine + Thiamin diphosphate (R10997, EC 1.2.4.4). Catalysed by 2-oxoisovalerate dehydrogenase E1 component subunit alpha: J163_00566; 2-oxoisovalerate dehydrogenase E1 component subunit beta: J163_00565.
* Enzyme N6-(S-propyldihydrolipoyl)lysine => Enzyme N6-(dihydrolipoyl)lysine + Propanoyl-CoA. Propanoyl-CoA + Enzyme N6-(dihydrolipoyl)lysine <=> CoA + Enzyme N6-(S-propyldihydrolipoyl)lysine (R10998, EC 2.3.1.168). Catalysed by 2-oxoisovalerate dehydrogenase E2 component (dihydrolipoyl transacylase): J163_00563.
* Enzyme N6-(dihydrolipoyl)lysine => Enzyme N6-(lipoyl)lysine. Enzyme N6-(dihydrolipoyl)lysine + NAD+ <=> Enzyme N6-(lipoyl)lysine + NADH + H+ (R07618, EC 1.8.1.4). Catalysed by dihydrolipoyl dehydrogenase: J163_01681, J163_03816.
* 3-Oxopropanoate <=> beta-Alanine. L-Alanine + 3-Oxopropanoate <=> Pyruvate + beta-Alanine (R00907, EC 2.6.1.18). Catalysed by beta-alanine--pyruvate transaminase: J163_02649.
* Acetyl-CoA => Malonyl-CoA. ATP + Acetyl-CoA + HCO3- <=> ADP + Orthophosphate + Malonyl-CoA (R00742, EC 6.4.1.2). Catalysed by acetyl-CoA carboxylase, biotin carboxylase subunit: J163_00647; acetyl-CoA carboxylase carboxyl transferase subunit alpha: J163_01547; acetyl-CoA carboxylase carboxyl transferase subunit beta: J163_02878; acetyl-CoA carboxylase biotin carboxyl carrier protein: J163_00649.
* (S)-Methylmalonate semialdehyde => Propanoyl-CoA. (S)-Methylmalonate semialdehyde + CoA + NAD+ <=> Propanoyl-CoA + CO2 + NADH + H+ (R00935, EC 1.2.1.27). Catalysed by malonate-semialdehyde dehydrogenase (acetylating) / methylmalonate-semialdehyde dehydrogenase: J163_01452.
* Succinate <=> Succinyl-CoA. ATP + Succinate + CoA <=> ADP + Orthophosphate + Succinyl-CoA (R00405, EC 6.2.1.5). Catalysed by succinyl-CoA synthetase alpha subunit: J163_03396; succinyl-CoA synthetase beta subunit: J163_03397.

The pathway described above: Propanoate metabolism - Xanthomonas citri pv. citri MN11
KEGG pathway xcr00640
Class: Metabolism > Carbohydrate metabolism

[Modules complete in this genome]
* Methylcitrate cycle (M00982)
